De Novo Triacylglycerol Biosynthesis TG(i-20:0/i-19:0/14:0) (PW149639)

Organism: Mus musculus
Category: Metabolic
Propagated by homology from PW041469

Summary
A triglyceride (TG, triacylglycerol, TAG, or triacylglyceride) is an ester derived from glycerol and three fatty acids. Triglycerides are the main constituents of body fat in humans and other animals, as well as vegetable fat. They are also present in the blood to enable the bidirectional transference of adipose fat and blood glucose from the liver, and are a major component of human skin oils. (Wikipedia) De novo biosynthesis of triglycerides is also known as the phosphatidic acid pathway, and it is mainly associated with the liver and adipose tissue. All membrane-localized enzymes are coloured dark green in the image. First, dihydroxyacetone phosphate (or glycerone phosphate) from glycolysis is used by the cytosolic enzyme glycerol-3-phosphate dehydrogenase [NAD(+)] to synthesize sn-glycerol 3-phosphate. Second, the mitochondrial outer membrane enzyme glycerol-3-phosphate acyltransferase esterifies an acyl-group to the sn-1 position of sn-glycerol 3-phosphate to form 1-acyl-sn-glycerol 3-phosphate (lysophosphatidic acid or LPA). The next three steps are localized to the endoplasmic reticulum membrane. The enzyme 1-acyl-sn-glycerol-3-phosphate acyltransferase converts LPA into phosphatidic acid (1,2-diacyl-sn-glycerol 3-phosphate) by esterifying an acyl-group to the sn-2 position of the glycerol backbone. Next, magnesium-dependent phosphatidate phosphatase catalyzes the conversion of phosphatidic acid into diacylglycerol. Last, the enzyme diacylglycerol O-acyltransferase synthesizes triacylglycerol from diacylglycerol and a fatty acyl-CoA.

Reactions among these elements
1. Dihydroxyacetone phosphate + NADH => Glycerol 3-phosphate + NAD; catalysed by Glycerol-3-phosphate dehydrogenase [NAD(+)], cytoplasmic (Gpd1)
2. Isoeicosanoyl-CoA + Glycerol 3-phosphate => Coenzyme A + LysoPA(i-20:0/0:0); catalysed by Glycerol-3-phosphate acyltransferase (Gpam)
3. LysoPA(i-20:0/0:0) + Isononadecanoyl-CoA => Coenzyme A + PA(i-20:0/i-19:0); catalysed by 1-Acyl-sn-glycerol-3-phosphate acyltransferase
4. PA(i-20:0/i-19:0) + Water => DG(i-20:0/i-19:0/0:0) + Phosphate; catalysed by Phosphatidate phosphatase
5. DG(i-20:0/i-19:0/0:0) + Tetradecanoyl-CoA  => TG(i-20:0/i-19:0/14:0) + Coenzyme A; catalysed by Diacylglycerol O-acyltransferase

Proteins
Glycerol-3-phosphate dehydrogenase [NAD(+)], cytoplasmic (Gpd1, P13707)

Metabolites
Coenzyme A; DG(i-20:0/i-19:0/0:0); Dihydroxyacetone phosphate; Glycerol 3-phosphate; Hydrogen Ion; Isoeicosanoyl-CoA; Isononadecanoyl-CoA; LysoPA(i-20:0/0:0); NAD; NADH; PA(i-20:0/i-19:0); Phosphate; Tetradecanoyl-CoA ; TG(i-20:0/i-19:0/14:0); Water